One subsystem of 1055527.3 (emmamglass/PATHGENN), a genome-scale metabolic model of Helicobacter pylori ELS37: 14 reactions and 15 genes.
The model file names no subsystems; reactions are grouped by the subsystem or pathway that their identifiers have in BiGG, VMH, KEGG or MetaCyc, so a group may be only a fragment of its pathway.
The model names genes by KEGG entries, such as psyc:DABAL43B_1131. These are probably homologs, not this organism's own genes.

- L-Alanine + Glyoxalate <=> Pyruvate + Glycine in the cytosol. Alanine--Glyoxylate Aminotransferase (EC 2.6.1.44), encoded by psyc:DABAL43B_1131.
- H2O + NAD + L-Alanine <=> NADH + NH3 + Pyruvate + H+ in the cytosol. L-Alanine:NAD+ oxidoreductase (deaminating) (EC 1.4.1.1), encoded by hpe:HPELS_07930.
- L-Asparagine + H2O => NH3 + L-Aspartate in the cytosol. ASNN (EC 3.5.1.1, 3.5.1.38), encoded by hpe:HPELS_02920.
- 2-Oxoglutarate + L-Aspartate <=> L-Glutamate + Oxaloacetate in the cytosol. 2-oxoglutarate-glutamate aminotransferase (EC 2.6.1.1), encoded by hpe:HPELS_03175.
- NADP + 2 L-Glutamate <=> NADPH + 2-Oxoglutarate + L-Glutamine + H+ in the cytosol. GOGAT (EC 1.4.1.13), encoded by fpe:Ferpe_2010.
- 2-Oxoglutaramate + H2O <=> NH3 + 2-Oxoglutarate in the cytosol. 2-Oxoglutaramate amidohydrolase (EC 3.5.1.-, 3.5.1.111, 3.5.1.3), encoded by hpe:HPELS_05185.
- H2O + NADP + L-Glutamate <=> NADPH + NH3 + 2-Oxoglutarate + H+ in the cytosol. Glutamate Dehydrogenase 2 (EC 1.4.1.3, 1.4.1.4), encoded by fpe:Ferpe_2010 or hpe:HPELS_01325.
- H2O + L-Glutamine => NH3 + L-Glutamate in the cytosol. GLUN (EC 3.5.1.2, 3.5.1.38, 6.3.5.4), encoded by hpe:HPELS_06415 or hpb:HELPY_0903 or hpz:HPKB_0887 or haxi:HAALTHF_04080n.
- ATP + NH3 + L-Glutamate => ADP + Phosphate + L-Glutamine + H+ in the cytosol. Glutamate-Ammonia Ligase (EC 6.3.1.2), encoded by hpe:HPELS_03920.
- L-Glutamine + D-fructose-6-phosphate <=> L-Glutamate + D-Glucosamine phosphate in the cytosol. Glucosamine--Fructose-6-Phosphate Aminotransferase (Isomerizing) (EC 2.6.1.16), encoded by hpe:HPELS_07880.
- 2 H2O + NADP + 1-Pyrroline-5-carboxylate <=> NADPH + L-Glutamate + H+ in the cytosol. (S)-1-Pyrroline-5-Carboxylate:Nadp+ Oxidoreductase (EC 1.5.1.12), encoded by hpe:HPELS_00275.
- 2 H2O + NAD + 1-Pyrroline-5-carboxylate <=> NADH + L-Glutamate + H+ in the cytosol. 1-Pyrroline-5-Carboxylate Dehydrogenase (EC 1.5.1.12), encoded by hpe:HPELS_00275.
- 2-Oxosuccinamate + H2O <=> NH3 + Oxaloacetate in the cytosol. 2-Oxosuccinamate amidohydrolase (EC 3.5.1.-, 3.5.1.3), encoded by hpe:HPELS_05185.
- L-Aspartate <=> NH3 + Fumarate in the cytosol. L-Aspartate ammonia-lyase (EC 3.5.1.38, 4.3.1.1), encoded by hpe:HPELS_03290.

Genes: hpe:HPELS_06415, hpb:HELPY_0903, hpz:HPKB_0887, haxi:HAALTHF_04080n, psyc:DABAL43B_1131, hpe:HPELS_02920, hpe:HPELS_05185, hpe:HPELS_03175, fpe:Ferpe_2010, hpe:HPELS_01325, hpe:HPELS_03290, hpe:HPELS_07930, hpe:HPELS_03920, hpe:HPELS_07880, hpe:HPELS_00275

Subsystem: Alanine, aspartate and glutamate metabolism